VYCS01-draft (chinnyy/Gapseq_sponge_MAGs), a genome-scale metabolic model of an organism or community that the file does not name: subsystems with one or two reactions (part 3 of 3)

acrylate degradation II
- 3-Hydroxypropanoyl-CoA <=> H2O + Acrylyl-CoA in the cytosol. 3-Hydroxypropionyl-CoA hydro-lyase (EC 4.2.1.17), encoded by contig_1_990876_989896 and contig_1_1255121_1254363.

nicotinate degradation III
- 2,3-Dimethylmalate <=> H2O + Dimethylmaleic acid in the cytosol. (2R,3S)-2,3-dimethylmalate hydro-lyase (dimethylmaleate-forming) (EC 4.2.1.85), encoded by contig_1_88503_88030 and contig_1_838815_836734.

biotin biosynthesis from 8-amino-7-oxononanoate I
- CO2 + ATP + 7-8-Diaminononanoate => 3 H+ + ADP + Phosphate + Dethiobiotin in the cytosol. 7,8-Diaminononanoate:carbon-dioxide cyclo-ligase (EC 6.3.3.3), encoded by contig_1_129726_130343.
- Dethiobiotin + 2 S-Adenosyl-L-methionine + 2 Reducedferredoxin + S => 2 L-Methionine + 2 5'-Deoxyadenosine + BIOT + 2 Oxidizedferredoxin in the cytosol. Dethiobiotin:sulfur sulfurtransferase (EC 2.8.1.6), encoded by contig_1_128113_127157.

biotin biosynthesis from 8-amino-7-oxononanoate II
- CO2 + ATP + 7-8-Diaminononanoate => 3 H+ + ADP + Phosphate + Dethiobiotin in the cytosol. 7,8-Diaminononanoate:carbon-dioxide cyclo-ligase (EC 6.3.3.3), encoded by contig_1_129726_130343.
- Dethiobiotin + 2 S-Adenosyl-L-methionine + 2 Reducedferredoxin + S => 2 L-Methionine + 2 5'-Deoxyadenosine + BIOT + 2 Oxidizedferredoxin in the cytosol. Dethiobiotin:sulfur sulfurtransferase (EC 2.8.1.6), encoded by contig_1_128113_127157.

biotin biosynthesis from 8-amino-7-oxononanoate III
- CO2 + ATP + 7-8-Diaminononanoate => 3 H+ + ADP + Phosphate + Dethiobiotin in the cytosol. 7,8-Diaminononanoate:carbon-dioxide cyclo-ligase (EC 6.3.3.3), encoded by contig_1_129726_130343.
- Dethiobiotin + 2 S-Adenosyl-L-methionine + 2 Reducedferredoxin + S => 2 L-Methionine + 2 5'-Deoxyadenosine + BIOT + 2 Oxidizedferredoxin in the cytosol. Dethiobiotin:sulfur sulfurtransferase (EC 2.8.1.6), encoded by contig_1_128113_127157.

8-amino-7-oxononanoate biosynthesis III
- H+ + L-Alanine + Pimeloyl-CoA => CO2 + CoA + 8-Amino-7-oxononanoate in the cytosol. 6-Carboxyhexanoyl-CoA:L-alanine C-carboxyhexanoyltransferase (decarboxylating) (EC 2.3.1.47), encoded by contig_1_127155_126115.

8-amino-7-oxononanoate biosynthesis II
- H+ + L-Alanine + Pimeloyl-CoA => CO2 + CoA + 8-Amino-7-oxononanoate in the cytosol. 6-Carboxyhexanoyl-CoA:L-alanine C-carboxyhexanoyltransferase (decarboxylating) (EC 2.3.1.47), encoded by contig_1_127155_126115.

coenzyme A biosynthesis II (eukaryotic)
- H+ + (R)-4'-Phosphopantothenoyl-L-cysteine => CO2 + Phosphopantetheine in the cytosol. N-[(R)-4'-Phosphopantothenoyl]-L-cysteine carboxy-lyase (EC 4.1.1.36), encoded by contig_1_489610_490812.

CDP-4-dehydro-3,6-dideoxy-D-glucose biosynthesis
- H+ + NADH + CDP-4-dehydro-6-deoxy-D-glucose => H2O + NAD + CDP-4-dehydro-3,6-dideoxy-D-glucose in the cytosol. CDP-4-dehydro-3,6-dideoxy-D-glucose:NAD+ 3-oxydoreductase (EC 1.17.1.1), encoded by contig_1_331178_331879.
- H+ + NADPH + CDP-4-dehydro-6-deoxy-D-glucose => H2O + NADP + CDP-4-dehydro-3,6-dideoxy-D-glucose in the cytosol. CDP-4-dehydro-3,6-dideoxy-D-glucose:NADP+ 3-oxydoreductase (EC 1.17.1.1), encoded by contig_1_331178_331879.

2-aminoethylphosphonate degradation II
- Pyruvate + Ciliatine <=> L-Alanine + Phosphonoacetaldehyde in the cytosol. (2-Aminoethyl)phosphonate:pyruvate aminotransferase (EC 2.6.1.37), encoded by contig_1_527762_526629.

2-aminoethylphosphonate biosynthesis
- Pyruvate + Ciliatine <=> L-Alanine + Phosphonoacetaldehyde in the cytosol. (2-Aminoethyl)phosphonate:pyruvate aminotransferase (EC 2.6.1.37), encoded by contig_1_527762_526629.

L-cysteine biosynthesis IX (Trichomonas vaginalis)
- 2-Oxoglutarate + phosphoserine <=> L-Glutamate + 3-Phosphonooxypyruvate in the cytosol. 3-Phosphoserine:2-oxoglutarate aminotransferase (EC 2.6.1.52), encoded by contig_1_527768_526629.
- 2-Oxoglutarate + 4-(Phosphonooxy)-threonine <=> L-Glutamate + 2-Oxo-3-hydroxy-4-phosphobutanoate in the cytosol. O-Phospho-4-hydroxy-L-threonine:2-oxoglutarate aminotransferase (EC 2.6.1.52), encoded by contig_1_527768_526629.

L-serine biosynthesis I
- 2-Oxoglutarate + phosphoserine <=> L-Glutamate + 3-Phosphonooxypyruvate in the cytosol. 3-Phosphoserine:2-oxoglutarate aminotransferase (EC 2.6.1.52), encoded by contig_1_527768_526629.
- 2-Oxoglutarate + 4-(Phosphonooxy)-threonine <=> L-Glutamate + 2-Oxo-3-hydroxy-4-phosphobutanoate in the cytosol. O-Phospho-4-hydroxy-L-threonine:2-oxoglutarate aminotransferase (EC 2.6.1.52), encoded by contig_1_527768_526629.

erythro-tetrahydrobiopterin biosynthesis I
- 7,8-Dihydroneopterin 3'-triphosphate <=> Triphosphate + 6-Pyruvoyltetrahydropterin in the cytosol. 2-amino-4-hydroxy-6-(erythro-1,2,3-trihydroxypropyl) dihydropteridine triphosphate lyase (EC 4.2.3.12, 4.6.1.10), encoded by contig_1_831127_831936.

threo-tetrahydrobiopterin biosynthesis
- 7,8-Dihydroneopterin 3'-triphosphate <=> Triphosphate + 6-Pyruvoyltetrahydropterin in the cytosol. 2-amino-4-hydroxy-6-(erythro-1,2,3-trihydroxypropyl) dihydropteridine triphosphate lyase (EC 4.2.3.12, 4.6.1.10), encoded by contig_1_831127_831936.

drosopterin and aurodrosopterin biosynthesis
- 7,8-Dihydroneopterin 3'-triphosphate <=> Triphosphate + 6-Pyruvoyltetrahydropterin in the cytosol. 2-amino-4-hydroxy-6-(erythro-1,2,3-trihydroxypropyl) dihydropteridine triphosphate lyase (EC 4.2.3.12, 4.6.1.10), encoded by contig_1_831127_831936.

S-methyl-5-thio-alpha-D-ribose 1-phosphate degradation I
- methylthioribose-1-phosphate <=> methylthioribulose-1-phosphate in the cytosol. 5-Methylthio-5-deoxy-D-ribose-1-phosphate ketol-isomerase (EC 5.3.1.23), encoded by contig_1_336668_335691.
- 5-Deoxyribose-1-phosphate <=> 5-deoxy-D-ribulose-1-phosphate-c0 in the cytosol. S-methyl-5-thioribose-1-phosphate isomerase (EC 5.3.1.23), encoded by contig_1_336668_335691.

S-methyl-5-thio-alpha-D-ribose 1-phosphate degradation II
- methylthioribose-1-phosphate <=> methylthioribulose-1-phosphate in the cytosol. 5-Methylthio-5-deoxy-D-ribose-1-phosphate ketol-isomerase (EC 5.3.1.23), encoded by contig_1_336668_335691.
- 5-Deoxyribose-1-phosphate <=> 5-deoxy-D-ribulose-1-phosphate-c0 in the cytosol. S-methyl-5-thioribose-1-phosphate isomerase (EC 5.3.1.23), encoded by contig_1_336668_335691.

dTDP-N-acetylthomosamine biosynthesis
- 2-Oxoglutarate + dTDP-4-amino-4,6-dideoxy-D-galactose <=> L-Glutamate + dTDP-4-oxo-6-deoxy-D-glucose in the cytosol. dTDP-4-amino-4,6-dideoxy-D-galactose:2-oxoglutarate aminotransferase (EC 2.6.1.33), encoded by contig_1_649929_648856.

methyl-coenzyme M oxidation to CO2
- H+ + Coenzyme F420 + 5,10-Methylenetetrahydromethanopterin <=> Reduced coenzyme F420 + 5,10-Methenyltetrahydromethanopterin in the cytosol. 5,10-Methylenetetrahydromethanopterin:coenzyme-F420 oxidoreductase (EC 1.5.98.1), no gene assigned.

lipid IVA biosynthesis
- H2O + UDP-2,3-bis(3-hydroxytetradecanoyl)glucosamine => 2 H+ + UMP + Lipid X in the cytosol. UDP-2,3-bis[(3R)-3-hydroxymyristoyl]-alpha-D-glucosamine 2,3-bis[(3R)-3-hydroxymyristoyl]-beta-D-glucosaminyl 1-phosphate phosphohydrolase (EC 3.6.1.54), encoded by contig_1_1157178_1156438.

lipid IVA biosynthesis (P. putida)
- H2O + UDP-2,3-bis(3-hydroxytetradecanoyl)glucosamine => 2 H+ + UMP + Lipid X in the cytosol. UDP-2,3-bis[(3R)-3-hydroxymyristoyl]-alpha-D-glucosamine 2,3-bis[(3R)-3-hydroxymyristoyl]-beta-D-glucosaminyl 1-phosphate phosphohydrolase (EC 3.6.1.54), encoded by contig_1_1157178_1156438.

cephamycin C biosynthesis
- Carbamoylphosphate + Deacetylcephalosporin C <=> Phosphate + O-Carbamoyl-deacetylcephalosporin C in the cytosol. rxn03545 (EC 2.1.3.7), encoded by contig_1_374376_375560.
- Carbamoylphosphate + 3-Hydroxymethyl ceph-3-em-4-carboxylate <=> Phosphate + 3-Carbamoyloxymethylcephem in the cytosol. Carbamoyl-phosphate:3-hydroxymethylceph-3-em-4-carboxylate carbamoyltransferase (EC 2.1.3.7), encoded by contig_1_374376_375560.

erythromycin A biosynthesis
- H+ + S-Adenosyl-homocysteine + Abomacetin <=> S-Adenosyl-L-methionine + Erythromycin C in the cytosol. S-adenosyl-L-methionine:erythromycin-C 3''-O-methyltransferase (EC 2.1.1.254), encoded by contig_1_316961_316155.
- H+ + S-Adenosyl-homocysteine + Erythromycin B <=> S-Adenosyl-L-methionine + Erythromycin D in the cytosol. S-adenosyl-L-methionine:erythromycin-D 3''-O-methyltransferase (EC 2.1.1.254), encoded by contig_1_316961_316155.

sulfoacetaldehyde degradation I
- Phosphate + Sulfoacetaldehyde => Sulfite + Acetylphosphate in the cytosol. acetyl-phosphate:sulfite S-acetyltransferase (acyl-phosphate hydrolysing, 2-oxoethyl-forming) (EC 2.3.3.15, 4.4.1.12), encoded by contig_1_1012752_1014416.

sulfolactate degradation II
- Phosphate + Sulfoacetaldehyde => Sulfite + Acetylphosphate in the cytosol. acetyl-phosphate:sulfite S-acetyltransferase (acyl-phosphate hydrolysing, 2-oxoethyl-forming) (EC 2.3.3.15, 4.4.1.12), encoded by contig_1_1012752_1014416.

aminopropanol phosphate biosynthesis I
- H+ + L-Threonine phosphate => CO2 + (R)-1-Aminopropan-2-yl phosphate in the cytosol. L-threonine-O-3-phosphate carboxy-lyase (EC 4.1.1.81), encoded by contig_1_678923_679969.

heme b biosynthesis II (oxygen-independent)
- 2 S-Adenosyl-L-methionine + CoproporphyrinogenIII => 2 CO2 + 2 L-Methionine + ProtoporphyrinogenIX + 2 5'-Deoxyadenosine in the cytosol. coproporphyrinogen-III:S-adenosyl-L-methionine oxidoreductase(decarboxylating) (EC 1.3.98.3), encoded by contig_1_700893_701771.

3,8-divinyl-chlorophyllide a biosynthesis II (anaerobic)
- 2 S-Adenosyl-L-methionine + CoproporphyrinogenIII => 2 CO2 + 2 L-Methionine + ProtoporphyrinogenIX + 2 5'-Deoxyadenosine in the cytosol. coproporphyrinogen-III:S-adenosyl-L-methionine oxidoreductase(decarboxylating) (EC 1.3.98.3), encoded by contig_1_700893_701771.

pyoverdine I biosynthesis
- L-Glutamate + L-Aspartate4-semialdehyde <=> 2-Oxoglutarate + L-2,4-Diaminobutyrate in the cytosol. L-2,4-diaminobutyrate:2-oxoglutarate 4-aminotransferase (EC 2.6.1.76), encoded by contig_1_251179_251853.

rhizobactin 1021 biosynthesis
- L-Glutamate + L-Aspartate4-semialdehyde <=> 2-Oxoglutarate + L-2,4-Diaminobutyrate in the cytosol. L-2,4-diaminobutyrate:2-oxoglutarate 4-aminotransferase (EC 2.6.1.76), encoded by contig_1_251179_251853.

ectoine degradation
- L-Glutamate + L-Aspartate4-semialdehyde <=> 2-Oxoglutarate + L-2,4-Diaminobutyrate in the cytosol. L-2,4-diaminobutyrate:2-oxoglutarate 4-aminotransferase (EC 2.6.1.76), encoded by contig_1_251179_251853.

baumannoferrin biosynthesis
- L-Glutamate + L-Aspartate4-semialdehyde <=> 2-Oxoglutarate + L-2,4-Diaminobutyrate in the cytosol. L-2,4-diaminobutyrate:2-oxoglutarate 4-aminotransferase (EC 2.6.1.76), encoded by contig_1_251179_251853.

vitamin E biosynthesis (tocopherols)
- S-Adenosyl-L-methionine + gamma-Tocopherol => H+ + S-Adenosyl-homocysteine + Vitamin E in the cytosol. S-adenosyl-L-methionine:gamma-tocopherol 5-O-methyltransferase (EC 2.1.1.95), encoded by contig_1_316961_316155.
- S-Adenosyl-L-methionine + delta-Tocopherol => H+ + S-Adenosyl-homocysteine + beta-Tocopherol in the cytosol. S-adenosyl-L-methionine:delta-tocopherol 5-O-methyltransferase (EC 2.1.1.95), encoded by contig_1_316961_316155.

vitamin E biosynthesis (tocotrienols)
- S-Adenosyl-L-methionine + gamma-Tocopherol => H+ + S-Adenosyl-homocysteine + Vitamin E in the cytosol. S-adenosyl-L-methionine:gamma-tocopherol 5-O-methyltransferase (EC 2.1.1.95), encoded by contig_1_316961_316155.
- S-Adenosyl-L-methionine + delta-Tocopherol => H+ + S-Adenosyl-homocysteine + beta-Tocopherol in the cytosol. S-adenosyl-L-methionine:delta-tocopherol 5-O-methyltransferase (EC 2.1.1.95), encoded by contig_1_316961_316155.

pyrroloquinoline quinone biosynthesis
- 3 O2 + 6-(2-Amino-2-carboxyethyl)-7,8-dioxo-7,8-dihydroquinoline-2,4- dicarboxylate => H+ + 2 H2O + Pyrroloquinoline-quinone + 2 H2O2 in the cytosol. 6-(2-Amino-2-carboxyethyl)-7,8-dioxo-7,8-dihydroquinoline-2,4- (EC 1.3.3.11), encoded by contig_1_251179_251853.
- 3 O2 + 6-(2-Amino-2-carboxyethyl)-7,8-dioxo-1,2,3,4,7,8-hexahydroquinoline- 2,4-dicarboxylate => H+ + 2 H2O + Pyrroloquinoline-quinone + 2 H2O2 in the cytosol. 6-(2-Amino-2-carboxyethyl)-7,8-dioxo-7,8-dihydroquinoline-2,4-dicarboxylate:oxygen oxidoreductase (cyclizing) (EC 1.3.3.11), encoded by contig_1_251179_251853.

fatty acid biosynthesis initiation I
- Acetyl-CoA + carboxybiotin => Malonyl-CoA + BIOT in the cytosol. Acetyl-CoA carbon-dioxide ligase (EC 2.1.3.15), encoded by contig_1_772214_773689.
- Acetyl-CoA + Carboxybiotin-carboxyl-carrier protein => Malonyl-CoA + Holo-[carboxylase] in the cytosol. Acetyl-CoA:carbon-dioxide ligase (ADP-forming) (EC 2.1.3.15), encoded by contig_1_772214_773689.

candicidin biosynthesis
- Acetyl-CoA + carboxybiotin => Malonyl-CoA + BIOT in the cytosol. Acetyl-CoA carbon-dioxide ligase (EC 2.1.3.15), encoded by contig_1_772214_773689.
- Acetyl-CoA + Carboxybiotin-carboxyl-carrier protein => Malonyl-CoA + Holo-[carboxylase] in the cytosol. Acetyl-CoA:carbon-dioxide ligase (ADP-forming) (EC 2.1.3.15), encoded by contig_1_772214_773689.

vitamin K-epoxide cycle
- H+ + NADH + Menaquinone 7 => NAD + mql7 in the cytosol. quinone reductase (EC 7.1.1.2, 1.6.5.3), encoded by (contig_1_259675_258152 or contig_1_261732_260194 or contig_1_258116_257055 or contig_1_257119_256634) and contig_1_262530_262021 and contig_1_265956_265459 and contig_1_265435_264320 and contig_1_264317_263439 and contig_1_662037_662837.
- H+ + NADH + 2-Demethylmenaquinone 8 => NAD + 2-Demethylmenaquinol 8 in the cytosol. quinone reductase (EC 7.1.1.2, 1.6.5.3), encoded by (contig_1_259675_258152 or contig_1_261732_260194 or contig_1_258116_257055 or contig_1_257119_256634) and contig_1_262530_262021 and contig_1_265956_265459 and contig_1_265435_264320 and contig_1_264317_263439 and contig_1_662037_662837.

protein N-glycosylation initial phase (eukaryotic)
- GDP-mannose + Dolichyl phosphate <=> GDP + Dolichyl phosphate D-mannose in the cytosol. GDPmannose:dolichyl-phosphate O-beta-D-mannosyltransferase (EC 2.4.1.83), encoded by contig_1_438197_437532.

protein N-glycosylation (Haloferax volcanii)
- GDP-mannose + Dolichyl phosphate <=> GDP + Dolichyl phosphate D-mannose in the cytosol. GDPmannose:dolichyl-phosphate O-beta-D-mannosyltransferase (EC 2.4.1.83), encoded by contig_1_438197_437532.

protein O-mannosylation I (yeast)
- GDP-mannose + Dolichyl phosphate <=> GDP + Dolichyl phosphate D-mannose in the cytosol. GDPmannose:dolichyl-phosphate O-beta-D-mannosyltransferase (EC 2.4.1.83), encoded by contig_1_438197_437532.

protein O-mannosylation II (mammals, core M1 and core M2)
- GDP-mannose + Dolichyl phosphate <=> GDP + Dolichyl phosphate D-mannose in the cytosol. GDPmannose:dolichyl-phosphate O-beta-D-mannosyltransferase (EC 2.4.1.83), encoded by contig_1_438197_437532.

protein O-mannosylation III (mammals, core M3)
- GDP-mannose + Dolichyl phosphate <=> GDP + Dolichyl phosphate D-mannose in the cytosol. GDPmannose:dolichyl-phosphate O-beta-D-mannosyltransferase (EC 2.4.1.83), encoded by contig_1_438197_437532.

NADH to cytochrome bo oxidase electron transfer II
- H+ + NADH + Q => NAD + QH2 in the cytosol. NADH:ubiquinone oxidoreductase (EC 7.1.1.2, 1.6.5.3), encoded by (contig_1_259675_258152 or contig_1_261732_260194 or contig_1_258116_257055 or contig_1_265459_264320 or contig_1_257119_256634) and contig_1_262530_262021 and contig_1_265956_265459 and contig_1_264317_263439 and contig_1_662037_662837.

NADH to cytochrome bd oxidase electron transfer II
- H+ + NADH + Q => NAD + QH2 in the cytosol. NADH:ubiquinone oxidoreductase (EC 7.1.1.2, 1.6.5.3), encoded by (contig_1_259675_258152 or contig_1_261732_260194 or contig_1_258116_257055 or contig_1_265459_264320 or contig_1_257119_256634) and contig_1_262530_262021 and contig_1_265956_265459 and contig_1_264317_263439 and contig_1_662037_662837.

nitrate reduction VIIIb (dissimilatory)
- H+ + NADH + Q => NAD + QH2 in the cytosol. NADH:ubiquinone oxidoreductase (EC 7.1.1.2, 1.6.5.3), encoded by (contig_1_259675_258152 or contig_1_261732_260194 or contig_1_258116_257055 or contig_1_265459_264320 or contig_1_257119_256634) and contig_1_262530_262021 and contig_1_265956_265459 and contig_1_264317_263439 and contig_1_662037_662837.

menaquinol-4 biosynthesis II
- H+ + NADH + Q => NAD + QH2 in the cytosol. NADH:ubiquinone oxidoreductase (EC 7.1.1.2, 1.6.5.3), encoded by (contig_1_259675_258152 or contig_1_261732_260194 or contig_1_258116_257055 or contig_1_265459_264320 or contig_1_257119_256634) and contig_1_262530_262021 and contig_1_265956_265459 and contig_1_264317_263439 and contig_1_662037_662837.

diphthamide biosynthesis I (archaea)
- NH3 + ATP + Diphthine => H+ + ADP + Phosphate + Diphthamide in the cytosol. Diphthine:ammonia ligase (ADP-forming) (EC 6.3.1.14, 6.3.2.22), encoded by contig_1_899350_900033.

diphthamide biosynthesis II (eukaryotes)
- NH3 + ATP + Diphthine => H+ + ADP + Phosphate + Diphthamide in the cytosol. Diphthine:ammonia ligase (ADP-forming) (EC 6.3.1.14, 6.3.2.22), encoded by contig_1_899350_900033.

L-selenocysteine biosynthesis I (bacteria)
- ATP + L-Serine + tRNA(Ser) <=> 2 H+ + AMP + PPi + L-Seryl-tRNA(Ser) in the cytosol. L-Serine:tRNA(Ser) ligase (AMP-forming) (EC 6.1.1.11), encoded by contig_1_240741_241811.

L-selenocysteine biosynthesis II (archaea and eukaryotes)
- ATP + L-Serine + tRNA(Ser) <=> 2 H+ + AMP + PPi + L-Seryl-tRNA(Ser) in the cytosol. L-Serine:tRNA(Ser) ligase (AMP-forming) (EC 6.1.1.11), encoded by contig_1_240741_241811.

atrazine degradation I (aerobic)
- H2O + Atrazine <=> H+ + Cl- + Hydroxyatrazine in the cytosol. Atrazine chlorohydrolase (EC 3.8.1.8), encoded by contig_1_617734_618891.

atrazine degradation III
- H2O + Atrazine <=> H+ + Cl- + Hydroxyatrazine in the cytosol. Atrazine chlorohydrolase (EC 3.8.1.8), encoded by contig_1_617734_618891.

chlorate reduction
- O2 + Cl- <=> Chlorite in the cytosol. chloride:oxygen oxidoreductase (EC 1.13.11.49), encoded by contig_1_816291_816938.

perchlorate reduction
- O2 + Cl- <=> Chlorite in the cytosol. chloride:oxygen oxidoreductase (EC 1.13.11.49), encoded by contig_1_816291_816938.

polymyxin resistance
- L-Glutamate + UDP-L-Ara4O <=> 2-Oxoglutarate + UDP-L-Ara4N in the cytosol. rxn07474 (EC 2.6.1.92, 2.6.1.87), encoded by contig_1_568592_569665 or contig_1_649929_648856.

4-amino-2-methyl-5-diphosphomethylpyrimidine biosynthesis
- H2O + NAD + AIR => 4 H+ + NADH + 2 Formate + 4-Amino-5-phosphomethyl-2-methylpyrimidine in the cytosol. 4-amino-2-methyl-5-phosphomethylpyrimidine synthetase (EC 4.1.99.17), encoded by contig_1_1337773_1336526.
- S-Adenosyl-L-methionine + AIR => 2 H+ + Formate + L-Methionine + 5'-Deoxyadenosine + 4-Amino-5-phosphomethyl-2-methylpyrimidine + CO in the cytosol. thiC (gene name) (EC 4.1.99.17), encoded by contig_1_1337773_1336526.

demethylmenaquinol-9 biosynthesis
- 1-4-Dihydroxy-2-naphthoate + Farnesylfarnesylgeraniol => CO2 + PPi + 2-Demethylmenaquinol 8 in the cytosol. 1,4-dihydroxy-2-naphthoate octaprenyltransferase (EC 2.5.1.74), encoded by contig_1_1064901_1065572.
- 1-4-Dihydroxy-2-naphthoate + all-trans-Hexaprenyl diphosphate => CO2 + PPi + 2-[(2E,6E,10E,14E,18E)-3,7,11,15,19,23-hexamethyltetracosa-2,6,10,14,18,22-hexaen-1-yl]naphthalene-1,4-diol in the cytosol. 1-4-dihydroxy-2-naphthoate-hexaprenyltransferase (EC 2.5.1.74), encoded by contig_1_1064901_1065572.

demethylmenaquinol-8 biosynthesis I
- 1-4-Dihydroxy-2-naphthoate + Farnesylfarnesylgeraniol => CO2 + PPi + 2-Demethylmenaquinol 8 in the cytosol. 1,4-dihydroxy-2-naphthoate octaprenyltransferase (EC 2.5.1.74), encoded by contig_1_1064901_1065572.
- 1-4-Dihydroxy-2-naphthoate + all-trans-Hexaprenyl diphosphate => CO2 + PPi + 2-[(2E,6E,10E,14E,18E)-3,7,11,15,19,23-hexamethyltetracosa-2,6,10,14,18,22-hexaen-1-yl]naphthalene-1,4-diol in the cytosol. 1-4-dihydroxy-2-naphthoate-hexaprenyltransferase (EC 2.5.1.74), encoded by contig_1_1064901_1065572.

demethylmenaquinol-6 biosynthesis I
- 1-4-Dihydroxy-2-naphthoate + Farnesylfarnesylgeraniol => CO2 + PPi + 2-Demethylmenaquinol 8 in the cytosol. 1,4-dihydroxy-2-naphthoate octaprenyltransferase (EC 2.5.1.74), encoded by contig_1_1064901_1065572.
- 1-4-Dihydroxy-2-naphthoate + all-trans-Hexaprenyl diphosphate => CO2 + PPi + 2-[(2E,6E,10E,14E,18E)-3,7,11,15,19,23-hexamethyltetracosa-2,6,10,14,18,22-hexaen-1-yl]naphthalene-1,4-diol in the cytosol. 1-4-dihydroxy-2-naphthoate-hexaprenyltransferase (EC 2.5.1.74), encoded by contig_1_1064901_1065572.

demethylmenaquinol-4 biosynthesis
- 1-4-Dihydroxy-2-naphthoate + Farnesylfarnesylgeraniol => CO2 + PPi + 2-Demethylmenaquinol 8 in the cytosol. 1,4-dihydroxy-2-naphthoate octaprenyltransferase (EC 2.5.1.74), encoded by contig_1_1064901_1065572.
- 1-4-Dihydroxy-2-naphthoate + all-trans-Hexaprenyl diphosphate => CO2 + PPi + 2-[(2E,6E,10E,14E,18E)-3,7,11,15,19,23-hexamethyltetracosa-2,6,10,14,18,22-hexaen-1-yl]naphthalene-1,4-diol in the cytosol. 1-4-dihydroxy-2-naphthoate-hexaprenyltransferase (EC 2.5.1.74), encoded by contig_1_1064901_1065572.

octaprenyl diphosphate biosynthesis
- 5 Isopentenyldiphosphate + Farnesyldiphosphate => 5 H+ + 5 PPi + Farnesylfarnesylgeraniol in the cytosol. (2E,6E)-farnesyl-diphosphate:isopentenyl-diphosphate farnesyltranstransferase (adding 5 isopentenyl units) (EC 2.5.1.90), encoded by contig_1_278109_278882.

cis-genanyl-CoA degradation
- ATP + H2CO3 + Geranoyl-CoA <=> H+ + ADP + Phosphate + Isohexenyl-glutaconyl-CoA in the cytosol. geranoyl-CoA:carbon-dioxide ligase (ADP-forming) (EC 6.4.1.5), encoded by contig_1_772214_773689.

4-toluenecarboxylate degradation
- H+ + O2 + NADH + phenazine-1-carboxylic acid <=> CO2 + H2O + NAD + 1-hydroxyphenazine in the cytosol. 1-hydroxyphenazine synthase (EC 4.1.3.34), encoded by contig_1_614389_615234.

L-carnitine degradation I
- H+ + O2 + NADH + phenazine-1-carboxylic acid <=> CO2 + H2O + NAD + 1-hydroxyphenazine in the cytosol. 1-hydroxyphenazine synthase (EC 4.1.3.34), encoded by contig_1_614389_615234.

citrate lyase activation
- H+ + O2 + NADH + phenazine-1-carboxylic acid <=> CO2 + H2O + NAD + 1-hydroxyphenazine in the cytosol. 1-hydroxyphenazine synthase (EC 4.1.3.34), encoded by contig_1_614389_615234.

ammonia oxidation I (aerobic)
- O2 + NH3 + QH2 => H+ + H2O + Q + Hydroxylamine in the cytosol. ammonia,ubiquinol:oxygen oxidoreductase (EC 1.14.99.39), encoded by contig_1_215097_214648 and contig_1_217309_216737 and contig_1_620431_619871.
- O2 + NH3 + Ubiquinol-8 => H+ + H2O + Ubiquinone-8 + Hydroxylamine in the cytosol. ammonia monooxygenase (EC 1.14.99.39), encoded by contig_1_215097_214648 and contig_1_217309_216737 and contig_1_620431_619871.

ammonia oxidation III
- O2 + NH3 + QH2 => H+ + H2O + Q + Hydroxylamine in the cytosol. ammonia,ubiquinol:oxygen oxidoreductase (EC 1.14.99.39), encoded by contig_1_215097_214648 and contig_1_217309_216737 and contig_1_620431_619871.
- O2 + NH3 + Ubiquinol-8 => H+ + H2O + Ubiquinone-8 + Hydroxylamine in the cytosol. ammonia monooxygenase (EC 1.14.99.39), encoded by contig_1_215097_214648 and contig_1_217309_216737 and contig_1_620431_619871.

tRNA-uridine 2-thiolation and selenation (bacteria)
- S-Adenosyl-L-methionine + tRNA containing 5-aminomethyl-2-thiouridine => H+ + S-Adenosyl-homocysteine + tRNA containing 5-methylaminomethyl-2-thiouridylate in the cytosol. S-adenosyl-L-methionine:tRNA 5-methylaminomethyl-2-thiouridinemethyltransferase (EC 2.1.1.61), encoded by contig_1_520206_521150.

trans-4-hydroxy-L-proline degradation I
- 2-Oxoglutarate + (2S,4R)-2-amino-4-hydroxypentanedioate <=> L-Glutamate + (2R)-2-hydroxy-4-oxopentanedioate in the cytosol. L-erythro-4-Hydroxyglutamate:2-oxoglutarate aminotransferase (EC 2.6.1.1), encoded by contig_1_527768_526629 or contig_1_304857_303691.

cellulose biosynthesis
- UDP-glucose => UDP + Cellulose in the cytosol. UDP-glucose:1,4-beta-D-glucan 4-beta-D-glucosyltransferase (EC 2.4.1.12), encoded by contig_1_871987_869972.

S-adenosyl-L-methionine salvage I
- Selenohomocysteine + 5-Methyltetrahydropteroyltri-L-glutamate <=> Tetrahydropteroyltri-L-glutamate + Selenomethionine in the cytosol. 5-methyltetrahydropteroyltri-L-glutamate:L-selenohomocysteine Se-methyltransferase (EC 2.1.1.13), encoded by contig_1_1406397_1404052 or contig_1_1407378_1405624.

seleno-amino acid biosynthesis (plants)
- Selenohomocysteine + 5-Methyltetrahydropteroyltri-L-glutamate <=> Tetrahydropteroyltri-L-glutamate + Selenomethionine in the cytosol. 5-methyltetrahydropteroyltri-L-glutamate:L-selenohomocysteine Se-methyltransferase (EC 2.1.1.13), encoded by contig_1_1406397_1404052 or contig_1_1407378_1405624.

L-methionine biosynthesis II (plants)
- Selenohomocysteine + 5-Methyltetrahydropteroyltri-L-glutamate <=> Tetrahydropteroyltri-L-glutamate + Selenomethionine in the cytosol. 5-methyltetrahydropteroyltri-L-glutamate:L-selenohomocysteine Se-methyltransferase (EC 2.1.1.13), encoded by contig_1_1406397_1404052 or contig_1_1407378_1405624.

phosphopantothenate biosynthesis III (archaebacteria)
- ATP + beta-Alanine + (2R)-2-hydroxy-3,3-dimethyl-4-(phosphonatooxy)butanoate => 2 H+ + AMP + PPi + 4-phosphopantothenate in the cytosol. (R)-4-phosphopantoate:beta-alanine ligase (AMP-forming) (EC 6.3.2.36), encoded by contig_1_488087_488722.

[2Fe-2S] iron-sulfur cluster biosynthesis
- L-Cysteine + a [ThiI sulfur-carrier protein]-L-cysteine => L-Alanine + a ThiI persulfide in the cytosol. RXN-9787 (EC 2.8.1.7), encoded by contig_1_564295_565416.
- 2 Reducedferredoxin + a ThiI persulfide + Adenylated-ThiS-Proteins => AMP + 2 Oxidizedferredoxin + a [ThiI sulfur-carrier protein]-L-cysteine + C-terminal Gly-NH-CH(2)-C(O)SH residue in the cytosol. RXN-9788 (EC 2.8.1.7), encoded by contig_1_564295_565416.

bis(guanylyl molybdopterin) cofactor sulfurylation
- L-Cysteine + a [ThiI sulfur-carrier protein]-L-cysteine => L-Alanine + a ThiI persulfide in the cytosol. RXN-9787 (EC 2.8.1.7), encoded by contig_1_564295_565416.
- 2 Reducedferredoxin + a ThiI persulfide + Adenylated-ThiS-Proteins => AMP + 2 Oxidizedferredoxin + a [ThiI sulfur-carrier protein]-L-cysteine + C-terminal Gly-NH-CH(2)-C(O)SH residue in the cytosol. RXN-9788 (EC 2.8.1.7), encoded by contig_1_564295_565416.

cytidylyl molybdenum cofactor sulfurylation
- L-Cysteine + a [ThiI sulfur-carrier protein]-L-cysteine => L-Alanine + a ThiI persulfide in the cytosol. RXN-9787 (EC 2.8.1.7), encoded by contig_1_564295_565416.
- 2 Reducedferredoxin + a ThiI persulfide + Adenylated-ThiS-Proteins => AMP + 2 Oxidizedferredoxin + a [ThiI sulfur-carrier protein]-L-cysteine + C-terminal Gly-NH-CH(2)-C(O)SH residue in the cytosol. RXN-9788 (EC 2.8.1.7), encoded by contig_1_564295_565416.

phytate degradation I
- H2O + D-glucose-6-phosphate => Phosphate + L-Inositol in the cytosol. myo-Inositol Synthesis (EC 5.5.1.4), encoded by contig_1_951193_952269 or contig_1_765848_765090.

D-myo-inositol (1,4,5)-trisphosphate degradation
- H2O + D-glucose-6-phosphate => Phosphate + L-Inositol in the cytosol. myo-Inositol Synthesis (EC 5.5.1.4), encoded by contig_1_951193_952269 or contig_1_765848_765090.

sulfoquinovose degradation I
- ATP + 6-deoxy-6-sulfo-D-fructofuranose => H+ + ADP + 6-deoxy-1-O-phosphonato-6-sulfonato-D-fructofuranose in the cytosol. sulfofructose kinase (EC 2.7.1.184), encoded by contig_1_1417729_1416887.

tetrahydromethanopterin biosynthesis
- H+ + NADH + 2 S-Adenosyl-L-methionine + 2 5,10-Methylenetetrahydromethanopterin + 2 Reducedferredoxin + 6-hydroxymethyl dihydropterin => NAD + 2 L-Methionine + 2 5'-Deoxyadenosine + 2 Oxidizedferredoxin + 2 7,8-Dihydromethanopterin + 2-amino-6-[1-hydroxyethyl]-7-methyl-7,8-dihydropterin in the cytosol. 6-hydroxymethyl-7,8-dihydropterin 7,9-dimethyltransferase, encoded by contig_1_397180_395684.
- 4-(beta-D-ribofuranosyl)-N-succinylaminobenzene 5'-phosphate => Fumarate + (1S)-1-(4-aminophenyl)-1,4-anhydro-5-O-phosphonato-D-ribitol in the cytosol. 4-(beta-D-ribofuranosyl)-N-succinylaminobenzene 5'-phosphate lyase (EC 4.3.2.-), encoded by contig_1_880249_878930.

(1,4)-beta-D-xylan degradation
- 49 H2O + Xylan-b-1-4-e0 => 50 Xylooligo-b-1-4-e0 in the extracellular space. Extracellular xylan degradation (EC 3.2.1.8), encoded by contig_1_610336_611346.

cellulose and hemicellulose degradation (cellulolosome)
- 49 H2O + Xylan-b-1-4-e0 => 50 Xylooligo-b-1-4-e0 in the extracellular space. Extracellular xylan degradation (EC 3.2.1.8), encoded by contig_1_610336_611346.